Cardiolipin Biosynthesis CL(10:0/14:0/21:0/i-24:0) (PW179277)

Organism: Homo sapiens
Category: Metabolic

Description
Cardiolipin (CL) is an important component of the inner mitochondrial membrane where it constitutes about 20% of the total lipid composition. It is essential for the optimal function of numerous enzymes that are involved in mitochondrial energy metabolism (Wikipedia). Cardiolipin biosynthesis occurs mainly in the mitochondria, but there also exists an alternative synthesis route for CDP-diacylglycerol that takes place in the endoplasmic reticulum. This second route may supplement this pathway. All membrane-localized enzymes are coloured dark green in the image. First, dihydroxyacetone phosphate (or glycerone phosphate) from glycolysis is used by the cytosolic enzyme glycerol-3-phosphate dehydrogenase [NAD(+)] to synthesize sn-glycerol 3-phosphate. Second, the mitochondrial outer membrane enzyme glycerol-3-phosphate acyltransferase esterifies an acyl-group to the sn-1 position of sn-glycerol 3-phosphate to form 1-acyl-sn-glycerol 3-phosphate (lysophosphatidic acid or LPA). Third, the enzyme 1-acyl-sn-glycerol-3-phosphate acyltransferase converts LPA into phosphatidic acid (PA or 1,2-diacyl-sn-glycerol 3-phosphate) by esterifying an acyl-group to the sn-2 position of the glycerol backbone. PA is then transferred to the inner mitochondrial membrane to continue cardiolipin synthesis. Fourth, magnesium-dependent phosphatidate cytidylyltransferase catalyzes the conversion of PA into CDP-diacylglycerol. Fifth, CDP-diacylglycerol--glycerol-3-phosphate 3-phosphatidyltransferase synthesizes phosphatidylglycerophosphate (PGP). Sixth, phosphatidylglycerophosphatase and protein-tyrosine phosphatase dephosphorylates PGP to form phosphatidylglycerol (PG). Last, cardiolipin synthase catalyzes the synthesis of cardiolipin by transferring a phosphatidyl group from a second CDP-diacylglycerol to PG. It requires a divalent metal cation cofactor.

References
PMID 16678169, PMID 21173190, PMID 22409430, PMID 16460752